AGORA2 Staphylococcus epidermidis NIH051668: Aminosugar metabolism
Organism: Staphylococcus epidermidis NIH051668
11 reactions and 17 genes.

reaction | equation | compartment | EC | gene rule | PMID
Phosphoacetylglucosamine Mutase | N-acetyl-D-glucosamine 6-phosphate(2-) <-> N-Acetyl-D-glucosamine 1-phosphate | cytosol | 5.4.2.3 | HMPREF1386_RS00610 or WP_002495578.1 | -
UDP-N-Acetylglucosamine Diphosphorylase | N-Acetyl-D-glucosamine 1-phosphate + H+ + UTP -> Diphosphate + UDP-N-acetyl-alpha-D-glucosamine(2-) | cytosol | 2.7.7.23 | 1155131.3.2516_5_4.peg | -
UDP-N-acetylglucosamine 2-epimerase | UDP-N-acetyl-alpha-D-glucosamine(2-) <-> UDP-N-acetyl-D-mannosamine | cytosol | 5.1.3.14 | wecB or HMPREF1386_RS00730 | -
beta-1,4-N-acetylmannosaminyltransferase | UDP-N-acetyl-D-mannosamine + Undecaprenyl diphospho N-acetyl-glucosamine <-> N-Acetyl-beta-D-mannosaminyl-1,4-N-acetyl-D- glucosaminyldiphosphoundecaprenol + H+ + UDP | cytosol | 2.4.1.187 | tarA or HMPREF1386_RS12055 | -
UDP-N-acetyl-D-glucosamine 2-epimerase (Hydrolysis) | H2O + UDP-N-acetyl-alpha-D-glucosamine(2-) <-> N-acetyl-D-mannosamine + H+ + UDP | cytosol | 3.2.1.183, 5.1.3.14, 5.1.3.7 | wecB or HMPREF1386_RS00730 | -
UDP-N-Acetylglucosamine 4-Epimerase | UDP-N-acetyl-alpha-D-glucosamine(2-) <-> UDP-N-acetyl-D-galactosamine(2-) | cytosol | 5.1.3.7 | WP_002470428.1 | -
UDP-N-acetylglucosamine 1-carboxyvinyltransferase (EC 2.5.1.7) | Phosphoenolpyruvate + UDP-N-acetyl-alpha-D-glucosamine(2-) <-> phosphate + UDP-N-acetyl-3-O-(1-carboxyvinyl)-D-glucosamine | cytosol | 2.5.1.7 | HMPREF1386_RS00785 or HMPREF1386_RS00670 or EQW00_RS04090 or murA | -
N-Acetylglucosamine-6-Phosphate Deacetylase | N-acetyl-D-glucosamine 6-phosphate(2-) + H2O -> Acetate + D-Glucosamine 6-phosphate | cytosol | 3.5.1.25 | HMPREF1386_RS11750 or nagA | -
Glucosamine-6-Phosphate Deaminase | D-Glucosamine 6-phosphate + H2O -> D-Fructose 6-phosphate + Ammonium | cytosol | 3.5.99.6 | HMPREF1386_RS12375 or nagB | -
Glutamine-Fructose-6-Phosphate Transaminase | D-Fructose 6-phosphate + L-glutamine -> D-Glucosamine 6-phosphate + L-glutamate | cytosol | 2.6.1.16 | 1155131.3.2492.peg | -
UDPglucosamine 4-epimerase | UDP-glucosamine <-> UDP-galactosamine | cytosol | - | WP_002470428.1 | -

Genes: HMPREF1386_RS00610, WP_002495578.1, HMPREF1386_RS11750, nagA, WP_002470428.1, HMPREF1386_RS12375, nagB, 1155131.3.2492.peg, tarA, HMPREF1386_RS12055, wecB, HMPREF1386_RS00730, HMPREF1386_RS00785, HMPREF1386_RS00670, EQW00_RS04090, murA, 1155131.3.2516_5_4.peg